Glycolysis / Gluconeogenesis in Lactobacillus gasseri
Subsystem of Lactobacillus gasseri SJ-9E-US (Tjmoutinho/Lactobacillus), a genome-scale metabolic model of Lactobacillus gasseri. It holds 17 reactions and 26 genes.
The model file names no subsystems; reactions are grouped by the subsystem or pathway that their identifiers have in BiGG, VMH, KEGG or MetaCyc, so a group may be only a fragment of its pathway.

1. ATP:oxaloacetate carboxy-lyase (transphosphorylating;phosphoenolpyruvate-forming) (rxn00247_c), EC 4.1.1.49
   ATP + Oxaloacetate → ADP + CO2 + Phosphoenolpyruvate  (cytosol)
   Genes: 575603_._3_._peg_._1229

2. ITP:oxaloacetate carboxy-lyase (adding ITP; phosphoenolpyruvate-forming) (rxn00519_c), EC 4.1.1.32
   Oxaloacetate + ITP ⇌ CO2 + Phosphoenolpyruvate + IDP  (cytosol)
   Genes: 575603_._3_._peg_._698

3. ATP:pyruvate 2-O-phosphotransferase (rxn00148_c), EC 2.7.1.40
   ATP + Pyruvate ⇌ ADP + Phosphoenolpyruvate + H+  (cytosol)
   Genes: 575603_._3_._peg_._300

4. 2-phospho-D-glycerate hydro-lyase (phosphoenolpyruvate-forming) (rxn00459_c), EC 4.2.1.11
   2-Phospho-D-glycerate ⇌ H2O + Phosphoenolpyruvate  (cytosol)
   Genes: 575603_._3_._peg_._1133 or 575603_._3_._peg_._1134 or 575603_._3_._peg_._256 or 575603_._3_._peg_._726

5. Salicin 6-phosphate glucohydrolase (rxn03482_c), EC 3.2.1.86
   H2O + Salicin-6P → beta-D-Glucose 6-phosphate + Saligenin  (cytosol)
   Genes: (575603_._3_._peg_._1042 or 575603_._3_._peg_._1186 or 575603_._3_._peg_._1191 or 575603_._3_._peg_._1196 or 575603_._3_._peg_._1511 or 575603_._3_._peg_._1590) or (575603_._3_._peg_._1042 or 575603_._3_._peg_._1186 or 575603_._3_._peg_._1191 or 575603_._3_._peg_._1196 or 575603_._3_._peg_._1511 or 575603_._3_._peg_._1590)

6. beta-D-Glucose 6-phosphate ketol-isomerase (rxn02380_c), EC 5.3.1.9
   beta-D-Glucose 6-phosphate ⇌ D-fructose-6-phosphate  (cytosol)
   Genes: 575603_._3_._peg_._677

7. alpha-D-Glucose 6-phosphate ketol-isomerase (rxn01977_c), EC 5.1.3.15, 5.3.1.9
   D-glucose-6-phosphate ⇌ beta-D-Glucose 6-phosphate  (cytosol)
   Genes: 575603_._3_._peg_._677

8. D-Glyceraldehyde-3-phosphate:NAD+ oxidoreductase(phosphorylating) (rxn00781_c), EC 1.2.1.12, 1.2.1.59
   NAD + Phosphate + Glyceraldehyde3-phosphate ⇌ NADH + H+ + 1,3-Bisphospho-D-glycerate  (cytosol)
   Genes: 575603_._3_._peg_._729

9. ATP:3-phospho-D-glycerate 1-phosphotransferase (rxn01100_c), EC 2.7.2.3
   ATP + 3-Phosphoglycerate ⇌ ADP + 1,3-Bisphospho-D-glycerate  (cytosol)
   Genes: 575603_._3_._peg_._728

10. GTP:oxaloacetate carboxy-lyase (adding GTP;phosphoenolpyruvate-forming) (rxn00305_c), EC 4.1.1.32
   Oxaloacetate + GTP → CO2 + GDP + Phosphoenolpyruvate  (cytosol)
   Genes: 575603_._3_._peg_._698

11. (S)-Lactate:NAD+ oxidoreductase (rxn00499_c), EC 1.1.1.27
   NAD + L-Lactate ⇌ NADH + Pyruvate + H+  (cytosol)
   Genes: (575603_._3_._peg_._1116 or 575603_._3_._peg_._1413 or 575603_._3_._peg_._267 or 575603_._3_._peg_._919) or (575603_._3_._peg_._1116 or 575603_._3_._peg_._1413 or 575603_._3_._peg_._267 or 575603_._3_._peg_._919)

12. D-glyceraldehyde-3-phosphate aldose-ketose-isomerase (rxn00747_c), EC 5.3.1.1
   Glyceraldehyde3-phosphate ⇌ Glycerone-phosphate  (cytosol)
   Genes: 575603_._3_._peg_._727

13. Arbutin 6-phosphate glucohydrolase (rxn03481_c), EC 3.2.1.86
   H2O + Arbutin-6P → Quinol + beta-D-Glucose 6-phosphate  (cytosol)
   Genes: (575603_._3_._peg_._1042 or 575603_._3_._peg_._1186 or 575603_._3_._peg_._1191 or 575603_._3_._peg_._1196 or 575603_._3_._peg_._1511 or 575603_._3_._peg_._1590) or (575603_._3_._peg_._1042 or 575603_._3_._peg_._1186 or 575603_._3_._peg_._1191 or 575603_._3_._peg_._1196 or 575603_._3_._peg_._1511 or 575603_._3_._peg_._1590)

14. 2-Phospho-D-glycerate 2,3-phosphomutase (rxn01106_c), EC 5.4.2.1, 5.4.2.11, 5.4.2.12
   2-Phospho-D-glycerate ⇌ 3-Phosphoglycerate  (cytosol)
   Genes: 575603_._3_._peg_._1054 or 575603_._3_._peg_._1213

15. Ethanol:NAD+ oxidoreductase (rxn00543_c), EC 1.1.1.1, 1.1.1.71
   NAD + Ethanol ⇌ NADH + H+ + Acetaldehyde  (cytosol)
   Genes: 575603_._3_._peg_._937 or 575603_._3_._peg_._937

16. alpha-D-Glucose 1-phosphate 1,6-phosphomutase (rxn00704_c), EC 5.4.2.2, 5.4.2.5
   Glucose-1-phosphate ⇌ D-glucose-6-phosphate  (cytosol)
   Genes: 575603_._3_._peg_._1166

17. D-glucose 1-epimerase (rxn01171_c), EC 5.1.3.3
   D-Glucose ⇌ beta-D-Glucose  (cytosol)
   Genes: 575603_._3_._peg_._740

Genes: 575603_._3_._peg_._1229, 575603_._3_._peg_._698, 575603_._3_._peg_._300, 575603_._3_._peg_._1042, 575603_._3_._peg_._1186, 575603_._3_._peg_._1191, 575603_._3_._peg_._1196, 575603_._3_._peg_._1511, 575603_._3_._peg_._1590, 575603_._3_._peg_._729, 575603_._3_._peg_._677, 575603_._3_._peg_._1116, 575603_._3_._peg_._1413, 575603_._3_._peg_._267, 575603_._3_._peg_._919, 575603_._3_._peg_._727, 575603_._3_._peg_._728, 575603_._3_._peg_._1054, 575603_._3_._peg_._1213, 575603_._3_._peg_._937, 575603_._3_._peg_._1133, 575603_._3_._peg_._1134, 575603_._3_._peg_._256, 575603_._3_._peg_._726, 575603_._3_._peg_._1166, 575603_._3_._peg_._740